One subsystem of Path2Models BMID000000142088, a genome-scale metabolic model of Chlamydia trachomatis L2b/LST: 21 reactions and 20 genes.
The model assigns no subsystems; reactions are grouped by the KEGG pathway of their KEGG reaction, so a group may be only a fragment of its pathway. Arrows are two-way because the pipeline did not curate directions.

reaction | equation | compartment | EC | gene rule | PMID
oxalosuccinate carboxy-lyase (2-oxoglutarate-forming) | H(+) + oxalatosuccinate(3-) <-> CO(2) + 2-oxoglutarate | intracellular | 1.1.1.41, 1.1.1.42, 4.1.1.- | - | -
R00621 | 2 H(+) + 2-oxoglutarate + Thiamine diphosphate <-> CO(2) + 3-Carboxy-1-hydroxypropyl-ThPP | intracellular | 1.2.4.2 | L2BLST_00056 or L2BLST_00057 or L2BLST_00414 or L2BLST_00584 | -
R03316 | [Dihydrolipoyllysine-residue succinyltransferase] S-succinyldihydrolipoyllysine + Thiamine diphosphate <-> 3-Carboxy-1-hydroxypropyl-ThPP + Enzyme N6-(lipoyl)lysine | intracellular | 1.2.4.2 | L2BLST_00056 or L2BLST_00057 or L2BLST_00414 or L2BLST_00584 | -
R03270 | H(+) + [Dihydrolipoyllysine-residue acetyltransferase] S-acetyldihydrolipoyllysine + Thiamine diphosphate <-> 2-Hydroxyethyl-ThPP + Enzyme N6-(lipoyl)lysine | intracellular | 1.2.4.1 | L2BLST_00250 or L2BLST_00251 or L2BLST_00252 or L2BLST_00584 | -
pyruvate:thiamin diphosphate acetaldehydetransferase (decarboxylating) | H(+) + H(+) + pyruvate + Thiamine diphosphate <-> CO(2) + 2-Hydroxyethyl-ThPP | intracellular | 1.2.4.1, 2.2.1.6, 4.1.1.1 | L2BLST_00250 or L2BLST_00251 or L2BLST_00252 or L2BLST_00584 or MetaCyc_GJU4_259_MONOMER or MetaCyc_GJU4_260_MONOMER or MetaCyc_GJU4_261_MONOMER | -
GTP:oxaloacetate carboxy-lyase (adding GTP;phosphoenolpyruvate-forming) | H(+) + oxaloacetate + GTP <-> CO(2) + GDP(2-) + phosphoenolpyruvate | intracellular | 4.1.1.32 | L2BLST_00750 or MetaCyc_GJU4_751_MONOMER | -
ITP:oxaloacetate carboxy-lyase (adding ITP; phosphoenolpyruvate-forming) | H(+) + CO(2) + phosphoenolpyruvate + IDP <-> ITP(3-) + oxaloacetate | intracellular | 4.1.1.32, 4.1.1.49 | L2BLST_00750 | -
Succinate:CoA ligase (IDP-forming) | H(+) + phosphate + IDP + succinyl-CoA(5-) <-> CoA + succinate(2-) + ITP(3-) | intracellular | 6.2.1.4 | L2BLST_00874 or L2BLST_00875 | -
Succinate:CoA ligase (ADP-forming) | ADP + phosphate + succinyl-CoA(5-) <-> CoA + succinate(2-) + ATP | intracellular | 6.2.1.4, 6.2.1.5 | L2BLST_00874 or L2BLST_00875 | -
Succinate:CoA ligase (GDP-forming) | H(+) + CoA + succinate(2-) + GTP <-> GDP(2-) + phosphate + succinyl-CoA(5-) | intracellular | 6.2.1.4 | L2BLST_00874 or L2BLST_00875 | -
succinyl-CoA:enzyme N6-(dihydrolipoyl)lysine S-succinyltransferase | dihydrolipoylprotein + succinyl-CoA(5-) <-> CoA + [Dihydrolipoyllysine-residue succinyltransferase] S-succinyldihydrolipoyllysine | intracellular | 2.3.1.61 | L2BLST_00057 or L2BLST_00414 or L2BLST_00056 or L2BLST_00584 | -
2-oxoglutarate:ferredoxin oxidoreductase (decarboxylating) | 2 H(+) + CO(2) + 2 reduced ferredoxin + succinyl-CoA(5-) <-> CoA + 2 oxidized ferredoxin + 2-oxoglutarate | intracellular | 1.2.7.3 | L2BLST_00056 or L2BLST_00057 or L2BLST_00414 or L2BLST_00584 | -
pyruvate:ferredoxin 2-oxidoreductase (CoA-acetylating) | H(+) + CO(2) + reduced ferredoxin + acetyl-CoA(4-) <-> CoA + oxidized ferredoxin + pyruvate | intracellular | 1.2.7.-, 1.2.7.1 | L2BLST_00250 or L2BLST_00251 or L2BLST_00252 or L2BLST_00584 | -
Succinate:ubiquinone oxidoreductase | succinate(2-) + Ubiquinone <-> Ubiquinol + fumarate(2-) | intracellular | 1.3.5.1 | L2BLST_00618 or L2BLST_00619 or L2BLST_00620 | -
(S)-malate hydro-lyase (fumarate-forming) | H2O + fumarate(2-) <-> (S)-malate | intracellular | 4.2.1.2 | L2BLST_00912 | -
(S)-malate:NAD+ oxidoreductase | H(+) + NADH(2-) + oxaloacetate <-> NAD(+) + (S)-malate | intracellular | 1.1.1.299, 1.1.1.37, 1.1.1.38 | L2BLST_00389 | -
enzyme N6-(dihydrolipoyl)lysine:NAD+ oxidoreductase | H(+) + NADH(2-) + Enzyme N6-(lipoyl)lysine <-> dihydrolipoylprotein + NAD(+) | intracellular | 1.8.1.4 | L2BLST_00584 or L2BLST_00056 or L2BLST_00057 or L2BLST_00414 or L2BLST_00351 or L2BLST_00250 or L2BLST_00251 or L2BLST_00252 | -
acetyl-CoA:enzyme N6-(dihydrolipoyl)lysine S-acetyltransferase | dihydrolipoylprotein + acetyl-CoA(4-) <-> CoA + [Dihydrolipoyllysine-residue acetyltransferase] S-acetyldihydrolipoyllysine | intracellular | 2.3.1.12 | L2BLST_00252 or L2BLST_00250 or L2BLST_00251 or L2BLST_00584 | -
ATP:oxaloacetate carboxy-lyase (transphosphorylating;phosphoenolpyruvate-forming) | CO(2) + ADP + phosphoenolpyruvate <-> ATP + oxaloacetate | intracellular | 4.1.1.49 | L2BLST_00750 or MetaCyc_GJU4_751_MONOMER | -
acetyl-CoA:oxaloacetate C-acetyltransferase (thioester-hydrolysing) | H2O + acetyl-CoA(4-) + oxaloacetate <-> H(+) + CoA + citrate | intracellular | 2.3.3.1, 2.3.3.3, 4.1.3.7 | - | -
citrate hydro-lyase (cis-aconitate-forming) | H2O + cis-aconitate(3-) <-> citrate | intracellular | 4.2.1.3, 4.2.1.4 | - | -

Genes: L2BLST_00250, L2BLST_00251, L2BLST_00252, L2BLST_00584, MetaCyc_GJU4_259_MONOMER, MetaCyc_GJU4_260_MONOMER, MetaCyc_GJU4_261_MONOMER, L2BLST_00056, L2BLST_00057, L2BLST_00414, L2BLST_00351, L2BLST_00750, MetaCyc_GJU4_751_MONOMER, L2BLST_00874, L2BLST_00875, L2BLST_00912, L2BLST_00389, L2BLST_00618, L2BLST_00619, L2BLST_00620

Subsystem: Citrate cycle (TCA cycle)